One subsystem of AGORA2 Escherichia coli KTE133, a genome-scale metabolic model of Escherichia coli KTE133, version 2.01: 4 reactions and 4 genes.

- H2O + NAD+ + Ammonium ⇌ 2 H+ + Hydroxylamine + NADH in the cytosol. NADH:hydroxylamine oxidoreductase, encoded by WIW_RS18315 or WP_000458845.1.
- NADH + 2 Nitric oxide + 2 O2 → H+ + NAD+ + 2 Nitrate in the cytosol. nitric oxide dioxygenase (EC 1.14.12.17), encoded by 1169386.3.2681_88.peg. MetaNetX MNXR3849.
- NADPH + 2 Nitric oxide + 2 O2 → H+ + NADP+ + 2 Nitrate in the cytosol. nitric oxide dioxygenase (EC 1.14.12.17), encoded by 1169386.3.2681_88.peg. MetaNetX MNXR3850.
- H2O + 2 H+ + (-)-Ureidoglycolate → CO2 + glyoxylate + 2 Ammonium in the cytosol. Ureidoglycolate hydrolase (EC 3.5.3.19), encoded by WIW_RS20105. MetaNetX MNXR84388.

Subsystem: Nitrogen metabolism